AGORA2 Enterococcus faecalis CH19: Exchange/demand reaction
Organism: Enterococcus faecalis CH19
183 reactions and 121 genes.

- ATP + H2O => ADP + H+ + phosphate in the cytosol. Demand for ATP, Cytosolic, no gene assigned.
- => DNA replication in the cytosol. DNA replication, encoded by UCS_RS16790 and UCS_RS07410 and UCS_RS04005 and UCS_RS16700 and UCS_RS14755 and UCS_RS11080 and (UCS_RS04020 or UCS_RS05215 or UCS_RS05275) and UCS_RS11140 and (UCS_RS10175 or UCS_RS08140) and UCS_RS11600 and UCS_RS03985 and UCS_RS11445 and UCS_RS07415 and UCS_RS18485 and unknown gene and UCS_RS03990 and UCS_RS08920 and UCS_RS11000 and UCS_RS11440 and UCS_RS18635 and UCS_RS04010 and UCS_RS11085 and unknown gene.
- => Protein biosynthesis in the cytosol. Protein biosynthesis, encoded by UCS_RS07430 and UCS_RS04870 and (UCS_RS06890 or UCS_RS16230 or UCS_RS18970 or UCS_RS17150) and UCS_RS18625 and UCS_RS04025 and UCS_RS04855 and UCS_RS04900 and UCS_RS19045 and UCS_RS04940 and UCS_RS09375 and UCS_RS04785 and UCS_RS04890 and UCS_RS04015 and UCS_RS05095 and UCS_RS14230 and UCS_RS09380 and UCS_RS07425 and UCS_RS08365 and UCS_RS16160 and UCS_RS04875 and UCS_RS13050 and UCS_RS04865 and (UCS_RS14010 or UCS_RS15700) and UCS_RS08560 and (UCS_RS06750 or UCS_RS06880 or UCS_RS08940) and UCS_RS14880 and UCS_RS05120 and UCS_RS09650 and UCS_RS04850 and UCS_RS07435 and UCS_RS04205 and UCS_RS18370 and UCS_RS08290 and UCS_RS10630 and UCS_RS17160 and UCS_RS14610 and UCS_RS18345 and UCS_RS11820 and UCS_RS04790 and UCS_RS04905 and UCS_RS04955 and UCS_RS18590 and UCS_RS03980 and UCS_RS04860 and UCS_RS04195 and UCS_RS04825 and (UCS_RS12035 or UCS_RS06975) and UCS_RS04835 and UCS_RS08295 and UCS_RS04945 and UCS_RS19040 and UCS_RS16170 and UCS_RS12730 and UCS_RS04830 and UCS_RS04915 and UCS_RS04935 and (UCS_RS18965 or UCS_RS04885 or UCS_RS06875) and UCS_RS04895 and (UCS_RS04450 or UCS_RS03745) and UCS_RS07815 and unknown gene and UCS_RS08550 and UCS_RS04880 and UCS_RS14740 and UCS_RS14535 and UCS_RS04815 and UCS_RS13055 and UCS_RS04845 and UCS_RS14570 and UCS_RS04035 and UCS_RS04840 and UCS_RS17525 and UCS_RS04820 and UCS_RS04910 and UCS_RS14565 and UCS_RS08720 and UCS_RS16165.
- => RNA transcription in the cytosol. RNA transcription, encoded by UCS_RS09760 and UCS_RS03975 and UCS_RS12735 and unknown genes and UCS_RS10125 and UCS_RS18490 and UCS_RS09755 and UCS_RS19075 and UCS_RS11175 and UCS_RS04950 and UCS_RS19070 and UCS_RS11005.
Boundary reactions, cytosol, leaves the system: 2-(Hydroxymethyl)phenol; 4-Hydroxy-benzyl alcohol; 5-deoxyribose; 5-Methylthio-D-ribose; S-Adenosyl-4-methylthio-2-oxobutanoate; glycolaldehyde; Hydroquinone; Sodium; teichuronic acid (GlcA + GalNac, 45 repeating unit).
Boundary reactions, cytosol, both ways: 4,5-dihydroxy-2,3-pentanedione; Produced biomass; Peptidoglycan polymer (n-1 subunits).
Boundary reactions, extracellular space, both ways: 1,5-Diaminopentane; 2-Oxobutanoate; L-dopa; 4-Aminobenzoate; 4-Amino-5-hydroxymethyl-2-methylpyrimidine; 5-Fluorouracil; 5-Methyltetrahydrofolate; 7-Aminoclonazepam; Acetate; Acetaldehyde; N-acetyl-D-glucosamine; (R)-Acetoin; Adenine; Adenosine; Adenosylcobalamin; L-alanine; L-alanyl-L-aspartate; L-alanyl-L-glutamine; L-alanyl-L-glutamate; L-alanylglycine; L-alanyl-L-histidine; L-alanyl-L-leucine; L-alanyl-L-threonine; Allantoin; 7-Amino Nitrozepam; L-arabinose; Arbutin; L-arginine; Arsenobetaine; L-asparagine; L-aspartate; (R)-3-hydroxybutyrate; Biotin; calcium(2+); Cob(I)alamin; Cob(II)alamin; Cadmium; cellobiose; L-cysteinylglycine; Chloramphenicol; Choline; Choline sulfate; Citrate; Chloride; Carbon dioxide; Co2+; L-Carnitine; cytosine; crotonobetaine; Cu2+; L-cysteine; Clonazepam; Gemcitabine; 2,2-Difluorodeoxyuridine; Dopamine; 2-deoxy-D-ribose; Ethanolamine; Ethanol; 5-Fluorocytosine; Fe2+; Fe3+; Ferrichrome; Folate; Formate; D-Fructose; D-Galactose; galactitol; D-Glucosamine; gamma-butyrobetaine; D-glucose; D-gluconate; L-glutamine; L-glutamate; Glycine; Glycyl-L-asparagine; Glycyl-L-aspartate; glycine betaine; Glycerol; Gly-Cys; Glycyl-L-glutamine; Glycyl-L-glutamate; Glycylleucine; Glycyl-L-methionine; Glycylphenylalanine; Glycylproline; Glycyl-L-tyrosine; Guanine; proton; Water; Hydrogen sulfide; Hg2+; L-histidine; Hypoxanthine; L-isoleucine; potassium; Kestose (2 fru, 1 glc inulin-type fructo-oligosaccharide); Kestopentaose (4 fru, 1 glc inulin-type fructo-oligosaccharide); Kestotetraose (3 fru, 1 glc inulin-type fructo-oligosaccharide); L-lactate; Lactulose; Lactose; L-leucine; L-lysine; L-malate; Maltose; Maltohexaose; maltotriose; D-Mannose; D-Methionine; L-methionine; L-methionyl-L-alanine; L-methionine-R-sulfoxide; L-Methionine Sulfoxide; magnesium; Mn2+; D-Mannitol; Menaquinone 7; Menaquinone 8; Sodium; Nicotinate; Nitrosochloramphenicol; Ammonium; NMN; Nitrite; Nitrate; Nitrazepam, Benzalin, Neozepam; O2; Ornithine; Lead; L-phenylalanine; Protoheme; hydrogenphosphate; Pimelate; (R)-Pantothenate; Diphosphate; L-proline; Putrescine; Pyridoxamine; Pyridoxal; Pyridoxine; Pyruvate; Ubiquinone-8; R406; R788 (Fostamatinib); D-ribose; Riboflavin; Salicin; D-glucitol; L-serine; sulfate.
Boundary reactions, extracellular space, both ways: Spermidine; Succinate; Sucrose; 5,6,7,8-Tetrahydrofolate; Thiamin; L-threonine; trimethylamine; Trimethylamine N-oxide; Trehalose; L-tryptophan; Tyramine; L-tyrosine; uracil; Urea; L-valine; Xanthine; Zinc.

Genes: UCS_RS16790, UCS_RS07410, UCS_RS04005, UCS_RS16700, UCS_RS14755, UCS_RS11080, UCS_RS04020, UCS_RS05215, UCS_RS05275, UCS_RS11140, UCS_RS10175, UCS_RS08140, UCS_RS11600, UCS_RS03985, UCS_RS11445, UCS_RS07415, UCS_RS18485, UCS_RS03990, UCS_RS08920, UCS_RS11000, UCS_RS11440, UCS_RS18635, UCS_RS04010, UCS_RS11085, UCS_RS07430, UCS_RS04870, UCS_RS06890, UCS_RS16230, UCS_RS18970, UCS_RS17150, UCS_RS18625, UCS_RS04025, UCS_RS04855, UCS_RS04900, UCS_RS19045, UCS_RS04940, UCS_RS09375, UCS_RS04785, UCS_RS04890, UCS_RS04015, UCS_RS05095, UCS_RS14230, UCS_RS09380, UCS_RS07425, UCS_RS08365, UCS_RS16160, UCS_RS04875, UCS_RS13050, UCS_RS04865, UCS_RS14010, UCS_RS15700, UCS_RS08560, UCS_RS06750, UCS_RS06880, UCS_RS08940, UCS_RS14880, UCS_RS05120, UCS_RS09650, UCS_RS04850, UCS_RS07435, UCS_RS04205, UCS_RS18370, UCS_RS08290, UCS_RS10630, UCS_RS17160, UCS_RS14610, UCS_RS18345, UCS_RS11820, UCS_RS04790, UCS_RS04905, UCS_RS04955, UCS_RS18590, UCS_RS03980, UCS_RS04860, UCS_RS04195, UCS_RS04825, UCS_RS12035, UCS_RS06975, UCS_RS04835, UCS_RS08295, UCS_RS04945, UCS_RS19040, UCS_RS16170, UCS_RS12730, UCS_RS04830, UCS_RS04915, UCS_RS04935, UCS_RS18965, UCS_RS04885, UCS_RS06875, UCS_RS04895, UCS_RS04450, UCS_RS03745, UCS_RS07815, UCS_RS08550, UCS_RS04880, UCS_RS14740, UCS_RS14535, UCS_RS04815, UCS_RS13055, UCS_RS04845, UCS_RS14570, UCS_RS04035, UCS_RS04840, UCS_RS17525, UCS_RS04820, UCS_RS04910, UCS_RS14565, UCS_RS08720, UCS_RS16165, UCS_RS09760, UCS_RS03975, UCS_RS12735, UCS_RS10125, UCS_RS18490, UCS_RS09755, UCS_RS19075, UCS_RS11175, UCS_RS04950, UCS_RS19070, UCS_RS11005